A KEGG organism pathway
Organism: Montipora capricornis (leaf plate montipora) (Eukaryotes > Animals > other Eumetazoa > Cnidarians)
Projected from a reference pathway through KEGG orthologs, so not all of it need apply to this organism.
Only part of this genome's gene assignments is listed here. (part 3 of 9)

## Reaction sequence 24
1) 2-Oxoglutarate + Enzyme N6-(lipoyl)lysine => [Dihydrolipoyllysine-residue succinyltransferase] S-succinyldihydrolipoyllysine. 2-Oxoglutarate + Thiamin diphosphate <=> 3-Carboxy-1-hydroxypropyl-ThPP + CO2 (R00621, EC 1.2.4.2). Catalysed by 2-oxoglutarate dehydrogenase E1 component: 138033636. Then: 3-Carboxy-1-hydroxypropyl-ThPP + Enzyme N6-(lipoyl)lysine <=> [Dihydrolipoyllysine-residue succinyltransferase] S-succinyldihydrolipoyllysine + Thiamin diphosphate (R03316, EC 1.2.4.2). Catalysed by 2-oxoglutarate dehydrogenase E1 component: 138033636. Alternatively: 2-Oxoglutarate + Enzyme N6-(lipoyl)lysine <=> [Dihydrolipoyllysine-residue succinyltransferase] S-succinyldihydrolipoyllysine + CO2 (R01700, EC 1.2.4.2). Catalysed by 2-oxoglutarate dehydrogenase E1 component: 138033636.
2) [Dihydrolipoyllysine-residue succinyltransferase] S-succinyldihydrolipoyllysine => Succinyl-CoA + Enzyme N6-(dihydrolipoyl)lysine. Succinyl-CoA + Enzyme N6-(dihydrolipoyl)lysine <=> CoA + [Dihydrolipoyllysine-residue succinyltransferase] S-succinyldihydrolipoyllysine (R02570, EC 2.3.1.61). Catalysed by 2-oxoglutarate dehydrogenase E2 component (dihydrolipoamide succinyltransferase): 138026494.
3) Enzyme N6-(dihydrolipoyl)lysine <=> Enzyme N6-(lipoyl)lysine. Reaction R07618 (138014980), as in step 4 of reaction sequence 9.
4) Succinyl-CoA <=> Succinate. GTP + Succinate + CoA <=> GDP + Orthophosphate + Succinyl-CoA (R00432, EC 6.2.1.4). Catalysed by succinyl-CoA synthetase alpha subunit: 138041000; succinyl-CoA synthetase beta subunit: 138028291, 138056977. Alternatively: ITP + Succinate + CoA <=> IDP + Orthophosphate + Succinyl-CoA (R00727, EC 6.2.1.4). Catalysed by succinyl-CoA synthetase alpha subunit: 138041000; succinyl-CoA synthetase beta subunit: 138028291, 138056977.
5) Succinate <=> Fumarate. Quinone + Succinate <=> Hydroquinone + Fumarate (R02164, EC 1.3.5.1). Catalysed by succinate dehydrogenase (ubiquinone) flavoprotein subunit: 138033622; succinate dehydrogenase (ubiquinone) iron-sulfur subunit: 138051275; succinate dehydrogenase (ubiquinone) cytochrome b560 subunit: 138028329; succinate dehydrogenase (ubiquinone) membrane anchor subunit: 138030297.
6) Fumarate <=> (S)-Malate. (S)-Malate <=> Fumarate + H2O (R01082, EC 4.2.1.2). Catalysed by fumarate hydratase, class II: 138027963.
7) (S)-Malate <=> Oxaloacetate. (S)-Malate + NAD+ <=> Oxaloacetate + NADH + H+ (R00342, EC 1.1.1.37). Catalysed by malate dehydrogenase: 138026729; malate dehydrogenase: 138045101.

## Reaction sequence 25
1) GTP <=> Formamidopyrimidine nucleoside triphosphate. GTP + H2O <=> Formamidopyrimidine nucleoside triphosphate (R00428, EC 3.5.4.16). Catalysed by GTP cyclohydrolase IA: 138025271.
2) Formamidopyrimidine nucleoside triphosphate <=> 2,5-Diaminopyrimidine nucleoside triphosphate. Formamidopyrimidine nucleoside triphosphate + H2O <=> 2,5-Diaminopyrimidine nucleoside triphosphate + Formate (R05046, EC 3.5.4.16). Catalysed by GTP cyclohydrolase IA: 138025271.
3) 2,5-Diaminopyrimidine nucleoside triphosphate <=> 2,5-Diamino-6-(5'-triphosphoryl-3',4'-trihydroxy-2'-oxopentyl)-amino-4-oxopyrimidine (R05048, EC 3.5.4.16). Catalysed by GTP cyclohydrolase IA: 138025271.
4) 2,5-Diamino-6-(5'-triphosphoryl-3',4'-trihydroxy-2'-oxopentyl)-amino-4-oxopyrimidine <=> 7,8-Dihydroneopterin 3'-triphosphate. 7,8-Dihydroneopterin 3'-triphosphate + H2O <=> 2,5-Diamino-6-(5'-triphosphoryl-3',4'-trihydroxy-2'-oxopentyl)-amino-4-oxopyrimidine (R04639, EC 3.5.4.16). Catalysed by GTP cyclohydrolase IA: 138025271.
5) 7,8-Dihydroneopterin 3'-triphosphate <=> 6-Pyruvoyltetrahydropterin. 7,8-Dihydroneopterin 3'-triphosphate <=> 6-Pyruvoyltetrahydropterin + Triphosphate (R04286, EC 4.2.3.12). Catalysed by 6-pyruvoyltetrahydropterin/6-carboxytetrahydropterin synthase: 138037402.
6) 6-Pyruvoyltetrahydropterin <=> Tetrahydrobiopterin. Tetrahydrobiopterin + 2 NADP+ <=> 6-Pyruvoyltetrahydropterin + 2 NADPH + 2 H+ (R08208, EC 1.1.1.153). Catalysed by sepiapterin reductase: 138033105.

## Reaction sequence 26
1) Ammonia <=> Carbamoyl phosphate. 2 ATP + Ammonia + CO2 + H2O <=> 2 ADP + Orthophosphate + Carbamoyl phosphate (R00149, EC 6.3.4.16). Catalysed by carbamoyl-phosphate synthase (ammonia): 138049324.
2) Carbamoyl phosphate + L-Ornithine <=> L-Citrulline. Carbamoyl phosphate + L-Ornithine <=> Orthophosphate + L-Citrulline (R01398, EC 2.1.3.3). Catalysed by ornithine carbamoyltransferase: 138054522.
3) L-Citrulline + L-Aspartate <=> N-(L-Arginino)succinate. ATP + L-Citrulline + L-Aspartate <=> AMP + Diphosphate + N-(L-Arginino)succinate (R01954, EC 6.3.4.5). Catalysed by argininosuccinate synthase: 138027517.
4) N-(L-Arginino)succinate <=> L-Arginine + Fumarate. N-(L-Arginino)succinate <=> Fumarate + L-Arginine (R01086, EC 4.3.2.1). Catalysed by argininosuccinate lyase: 138030185.
5) L-Arginine <=> L-Ornithine + Urea. L-Arginine + H2O <=> L-Ornithine + Urea (R00551, EC 3.5.3.1). Catalysed by arginase: 138027230.

## Reaction sequence 27
1) IMP <=> Xanthosine 5'-phosphate. IMP + NAD+ + H2O <=> Xanthosine 5'-phosphate + NADH + H+ (R01130, EC 1.1.1.205). Catalysed by IMP dehydrogenase: 138015632, 138051168.
2) Xanthosine 5'-phosphate <=> GMP. ATP + Xanthosine 5'-phosphate + Ammonia <=> AMP + Diphosphate + GMP (R01230, EC 6.3.5.2). Catalysed by GMP synthase (glutamine-hydrolysing): 138051311. Alternatively: ATP + Xanthosine 5'-phosphate + L-Glutamine + H2O <=> AMP + Diphosphate + GMP + L-Glutamate (R01231, EC 6.3.5.2). Catalysed by GMP synthase (glutamine-hydrolysing): 138051311.
3) GMP <=> GDP. ATP + GMP <=> ADP + GDP (R00332, EC 2.7.4.8). Catalysed by guanylate kinase: 138036254.
4) GDP <=> GTP. ATP + GDP <=> ADP + GTP (R00330, EC 2.7.4.6). Catalysed by nucleoside-diphosphate kinase: 138015587, 138029393, 138045386; adenylate/nucleoside-diphosphate kinase: 138052734.

## Reaction sequence 28
1) UMP <=> UDP. ATP + UMP <=> ADP + UDP (R00158, EC 2.7.4.14). Catalysed by UMP-CMP kinase: 138024276.
2) UDP <=> UTP. ATP + UDP <=> ADP + UTP (R00156, EC 2.7.4.6). Catalysed by nucleoside-diphosphate kinase: 138015587, 138029393, 138045386; adenylate/nucleoside-diphosphate kinase: 138052734.
3) UTP <=> CTP. ATP + UTP + Ammonia <=> ADP + Orthophosphate + CTP (R00571, EC 6.3.4.2). Catalysed by CTP synthase: 138053725. Alternatively: ATP + UTP + L-Glutamine + H2O <=> ADP + Orthophosphate + CTP + L-Glutamate (R00573, EC 6.3.4.2). Catalysed by CTP synthase: 138053725.
4) CTP <=> CDP. ATP + CDP <=> ADP + CTP (R00570, EC 2.7.4.6). Catalysed by nucleoside-diphosphate kinase: 138015587, 138029393, 138045386; adenylate/nucleoside-diphosphate kinase: 138052734.

## Reaction sequence 29 (genes listed for only part of it)
1) Oxaloacetate + Acetyl-CoA <=> Citrate. Citrate + CoA <=> Acetyl-CoA + H2O + Oxaloacetate (R00351, EC 2.3.3.1). Catalysed by citrate synthase: 138041796.
2) Citrate <=> Isocitrate. Reaction R01325 then R01900 or R01324.
3) Isocitrate <=> 2-Oxoglutarate. Isocitrate + NADP+ <=> Oxalosuccinate + NADPH + H+ (R01899, EC 1.1.1.42). Catalysed by isocitrate dehydrogenase: 138039080. Then: Oxalosuccinate <=> 2-Oxoglutarate + CO2 (R00268, EC 1.1.1.42). Catalysed by isocitrate dehydrogenase: 138039080. Alternatively: Isocitrate + NADP+ <=> 2-Oxoglutarate + CO2 + NADPH + H+ (R00267, EC 1.1.1.42). Catalysed by isocitrate dehydrogenase: 138039080. Alternatively: Isocitrate + NAD+ <=> 2-Oxoglutarate + CO2 + NADH + H+ (R00709, EC 1.1.1.41). Catalysed by isocitrate dehydrogenase (NAD+): 138015214, 138043716.

## Reaction sequence 30
1) Palmitoyl-CoA <=> 3-Dehydrosphinganine. Palmitoyl-CoA + L-Serine <=> 3-Dehydrosphinganine + CoA + CO2 (R01281, EC 2.3.1.50). Catalysed by serine palmitoyltransferase: 138023785, 138026175, 138026185, 138026889, 138026988.
2) 3-Dehydrosphinganine <=> Sphinganine. Sphinganine + NADP+ <=> 3-Dehydrosphinganine + NADPH + H+ (R02978, EC 1.1.1.102). Catalysed by 3-dehydrosphinganine reductase: 138018399.
3) Sphinganine <=> Dihydroceramide. Acyl-CoA + Sphinganine <=> CoA + Dihydroceramide (R06517, EC 2.3.1.291, 2.3.1.299). Catalysed by sphingoid base N-stearoyltransferase: 138042513; sphingoid base N-palmitoyltransferase: 138030137.
4) Dihydroceramide <=> N-Acylsphingosine. Dihydroceramide + 2 Ferrocytochrome b5 + Oxygen + 2 H+ <=> N-Acylsphingosine + 2 Ferricytochrome b5 + 2 H2O (R06519, EC 1.14.19.17). Catalysed by sphingolipid 4-desaturase/C4-monooxygenase: 138026012, 138026013, 138026017, 138026280.
5) N-Acylsphingosine <=> Sphingosine. N-Acylsphingosine + H2O <=> Fatty acid + Sphingosine (R01494, EC 3.5.1.23). Catalysed by alkaline ceramidase: 138038635; acid ceramidase: 138015868.

## Reaction sequence 31 (genes listed for only part of it)
1) Keratan sulfate <=> (Gal)2 (GlcNAc)2 (S)3. Reaction R07805.
2) (Gal)2 (GlcNAc)2 (S)3 <=> (Gal)2 (GlcNAc)2 (S)2. G01945 + H2O <=> G01977 + Sulfate (R07806, EC 3.1.6.4). Catalysed by N-acetylgalactosamine-6-sulfatase: 138021950.
3) (Gal)2 (GlcNAc)2 (S)2 <=> (Gal)1 (GlcNAc)2 (S)2. G01977 + H2O <=> G13073 + D-Galactose (R07807, EC 3.2.1.23). Catalysed by beta-galactosidase: 138015771, 138037149.
4) (Gal)1 (GlcNAc)2 (S)2 <=> (Gal)1 (GlcNAc)2 (S)1. G13073 + H2O <=> G13074 + Sulfate (R07808, EC 3.1.6.14). Catalysed by N-acetylglucosamine-6-sulfatase: 138015591.
5) (Gal)1 (GlcNAc)2 (S)1 <=> (Gal)1 (GlcNAc)1 (S)1. G13074 + H2O <=> G01391 + N-Acetyl-D-glucosamine (R07809, EC 3.2.1.52). Catalysed by hexosaminidase: 138019852, 138032501.
* Alternative to steps 4-5: (Gal)1 (GlcNAc)2 (S)2 <=> (Gal)1 (GlcNAc)1 (S)1. G13073 + H2O <=> G01391 + N-Acetyl-D-glucosamine 6-sulfate (R07810, EC 3.2.1.52). Catalysed by hexosaminidase: 138019852, 138032501.

## Reaction sequence 32
1) GTP <=> (8S)-3',8-Cyclo-7,8-dihydroguanosine 5'-triphosphate. GTP + S-Adenosyl-L-methionine + Reduced acceptor <=> (8S)-3',8-Cyclo-7,8-dihydroguanosine 5'-triphosphate + 5'-Deoxyadenosine + L-Methionine + Acceptor (R09394, EC 4.1.99.22). Catalysed by GTP 3',8-cyclase / cyclic pyranopterin monophosphate synthase: 138049401.
2) (8S)-3',8-Cyclo-7,8-dihydroguanosine 5'-triphosphate <=> Precursor Z. (8S)-3',8-Cyclo-7,8-dihydroguanosine 5'-triphosphate + H2O <=> Precursor Z + Diphosphate (R11372, EC 4.6.1.17). Catalysed by cyclic pyranopterin monophosphate synthase: 138037103; GTP 3',8-cyclase / cyclic pyranopterin monophosphate synthase: 138049401.
3) Precursor Z <=> Molybdopterin. Precursor Z + 2 Thiocarboxy-[sulfur-carrier protein] <=> Molybdopterin + 2 Sulfur-carrier protein (R09395, EC 2.8.1.12). Catalysed by molybdopterin synthase catalytic subunit: 138049998.
4) Molybdopterin <=> Adenylated molybdopterin. ATP + Molybdopterin <=> Diphosphate + Adenylated molybdopterin (R09726, EC 2.7.7.75). Catalysed by gephyrin: 138035448.
5) Adenylated molybdopterin <=> Molybdoenzyme molybdenum cofactor. Adenylated molybdopterin + Molybdate <=> Molybdoenzyme molybdenum cofactor + AMP + H2O (R09735, EC 2.10.1.1). Catalysed by gephyrin: 138035448.

## Reaction sequence 33 (genes listed for only part of it)
1) UDP <=> dUDP. Reaction R02018 (138016979, 138045422), as in step 7 of reaction sequence 12.
2) dUDP <=> dUTP. Reaction R02331 (138015587, 138029393, 138045386, 138052734), as in step 8 of reaction sequence 12.
3) dUTP <=> dUMP. dUTP + H2O <=> dUMP + Diphosphate (R02100, EC 3.6.1.23). Catalysed by dUTP diphosphatase: 138042462.
4) dUMP <=> dTMP. Reaction R02101 or R06613.
5) dTMP <=> dTDP. ATP + dTMP <=> ADP + dTDP (R02094, EC 2.7.4.9). Catalysed by dTMP kinase: 138028478.
6) dTDP <=> dTTP. ATP + dTDP <=> ADP + dTTP (R02093, EC 2.7.4.6). Catalysed by nucleoside-diphosphate kinase: 138015587, 138029393, 138045386; adenylate/nucleoside-diphosphate kinase: 138052734.

## Reaction sequence 34
1) GMP <=> Guanosine. GMP + H2O <=> Guanosine + Orthophosphate (R01227, EC 3.1.3.5). Catalysed by 5'-nucleotidase: 138018846, 138043270; 5'-nucleotidase: 138052895.
2) Guanosine <=> Guanine. Guanosine + Orthophosphate <=> Guanine + alpha-D-Ribose 1-phosphate (R02147, EC 2.4.2.1). Catalysed by purine-nucleoside phosphorylase: 138019134; purine-nucleoside/S-methyl-5'-thioadenosine phosphorylase / adenosine deaminase: 138045455.
3) Guanine <=> Xanthine. Guanine + H2O <=> Xanthine + Ammonia (R01676, EC 3.5.4.3). Catalysed by guanine deaminase: 138041937.
4) Xanthine <=> Urate. Reaction R02103 (138019103, 138026795), as in step 7 of reaction sequence 11. Alternatively: Reaction R02107 (138019103, 138026795), as in step 7 of reaction sequence 11.

## Reaction sequence 35
1) IMP <=> N6-(1,2-Dicarboxyethyl)-AMP. GTP + IMP + L-Aspartate <=> GDP + Orthophosphate + N6-(1,2-Dicarboxyethyl)-AMP (R01135, EC 6.3.4.4). Catalysed by adenylosuccinate synthase: 138026077.
2) N6-(1,2-Dicarboxyethyl)-AMP <=> AMP. N6-(1,2-Dicarboxyethyl)-AMP <=> Fumarate + AMP (R01083, EC 4.3.2.2). Catalysed by adenylosuccinate lyase: 138058971, 138059436, 138059437.
3) AMP => ADP. ATP + AMP <=> 2 ADP (R00127, EC 2.7.4.3). Catalysed by adenylate kinase: 138025500, 138026675, 138028063, 138033598; adenylate kinase: 138038331; adenylate/nucleoside-diphosphate kinase: 138052734. Alternatively: Nucleoside triphosphate + AMP <=> NDP + ADP (R00333, EC 2.7.4.10). Catalysed by nucleoside-triphosphate--adenylate kinase: 138023640, 138024019.
4) ADP <=> ATP. ATP + NDP <=> ADP + Nucleoside triphosphate (R00331, EC 2.7.4.6). Catalysed by nucleoside-diphosphate kinase: 138015587, 138029393, 138045386; adenylate/nucleoside-diphosphate kinase: 138052734.

## Reaction sequence 36
1) 1-Phosphatidyl-D-myo-inositol <=> 1-Phosphatidyl-1D-myo-inositol 4-phosphate. ATP + 1-Phosphatidyl-D-myo-inositol <=> ADP + 1-Phosphatidyl-1D-myo-inositol 4-phosphate (R03361, EC 2.7.1.67). Catalysed by phosphatidylinositol 4-kinase type 2: 138043920; phosphatidylinositol 4-kinase B: 138019182.
2) 1-Phosphatidyl-1D-myo-inositol 4-phosphate <=> 1-Phosphatidyl-D-myo-inositol 4,5-bisphosphate. ATP + 1-Phosphatidyl-1D-myo-inositol 4-phosphate <=> ADP + 1-Phosphatidyl-D-myo-inositol 4,5-bisphosphate (R03469, EC 2.7.1.68). Catalysed by 1-phosphatidylinositol-4-phosphate 5-kinase: 138041980.
3) 1-Phosphatidyl-D-myo-inositol 4,5-bisphosphate <=> D-myo-Inositol 1,4,5-trisphosphate. 1-Phosphatidyl-D-myo-inositol 4,5-bisphosphate + H2O <=> D-myo-Inositol 1,4,5-trisphosphate + 1,2-Diacyl-sn-glycerol (R03435, EC 3.1.4.11). Catalysed by phosphatidylinositol phospholipase C, gamma-1: 138022139; phosphatidylinositol phospholipase C, delta: 138060238; phosphatidylinositol phospholipase C, beta: 138049938.
4) D-myo-Inositol 1,4,5-trisphosphate <=> 1D-myo-Inositol 1,3,4,5-tetrakisphosphate. ATP + D-myo-Inositol 1,4,5-trisphosphate <=> ADP + 1D-myo-Inositol 1,3,4,5-tetrakisphosphate (R03433, EC 2.7.1.127). Catalysed by 1D-myo-inositol-triphosphate 3-kinase: 138026264.

## Reaction sequence 37
1) 1D-myo-Inositol 1,3,4,5-tetrakisphosphate <=> 1D-myo-Inositol 1,3,4-trisphosphate. 1D-myo-Inositol 1,3,4,5-tetrakisphosphate + H2O <=> 1D-myo-Inositol 1,3,4-trisphosphate + Orthophosphate (R03430, EC 3.1.3.56). Catalysed by inositol polyphosphate 5-phosphatase INPP5A: 138043986.
2) 1D-myo-Inositol 1,3,4-trisphosphate <=> D-myo-Inositol 3,4-bisphosphate. 1D-myo-Inositol 1,3,4-trisphosphate + H2O <=> D-myo-Inositol 3,4-bisphosphate + Orthophosphate (R03427, EC 3.1.3.57). Catalysed by inositol polyphosphate 1-phosphatase: 138042912.
3) D-myo-Inositol 3,4-bisphosphate <=> 1D-myo-Inositol 3-phosphate. D-myo-Inositol 3,4-bisphosphate + H2O <=> 1D-myo-Inositol 3-phosphate + Orthophosphate (R04372, EC 3.1.3.66). Catalysed by inositol polyphosphate-4-phosphatase: 138016871.
4) 1D-myo-Inositol 3-phosphate <=> myo-Inositol. 1D-myo-Inositol 3-phosphate + H2O <=> myo-Inositol + Orthophosphate (R01187, EC 3.1.3.25). Catalysed by myo-inositol-1(or 4)-monophosphatase: 138019421.

## Reaction sequence 38
1) Tetrahydrofolate <=> 5,10-Methylenetetrahydrofolate. 5,10-Methylenetetrahydrofolate + Glycine + H2O <=> Tetrahydrofolate + L-Serine (R00945, EC 2.1.2.1). Catalysed by glycine hydroxymethyltransferase: 138041892, 138059141.
2) 5,10-Methylenetetrahydrofolate <=> 5,10-Methenyltetrahydrofolate. 5,10-Methylenetetrahydrofolate + NADP+ <=> 5,10-Methenyltetrahydrofolate + NADPH (R01220, EC 1.5.1.5). Catalysed by methylenetetrahydrofolate dehydrogenase (NADP+) / methenyltetrahydrofolate cyclohydrolase / formyltetrahydrofolate synthetase: 138049169.
3) 5,10-Methenyltetrahydrofolate <=> 10-Formyltetrahydrofolate. 5,10-Methenyltetrahydrofolate + H2O <=> 10-Formyltetrahydrofolate + H+ (R01655, EC 3.5.4.9). Catalysed by methylenetetrahydrofolate dehydrogenase (NADP+) / methenyltetrahydrofolate cyclohydrolase / formyltetrahydrofolate synthetase: 138049169.
4) 10-Formyltetrahydrofolate <=> Tetrahydrofolate. Tetrahydrofolate + Formate + ATP <=> ADP + Orthophosphate + 10-Formyltetrahydrofolate (R00943, EC 6.3.4.3). Catalysed by methylenetetrahydrofolate dehydrogenase (NADP+) / methenyltetrahydrofolate cyclohydrolase / formyltetrahydrofolate synthetase: 138049169.

## Reaction sequence 39
1) [Protein]-L-serine <=> (Xyl)1 (Ser)1. UDP-D-xylose + [Protein]-L-serine <=> UDP + G00154 (R05925, EC 2.4.2.26). Catalysed by protein xylosyltransferase: 138014589.
2) (Xyl)1 (Ser)1 <=> (Gal)1 (Xyl)1 (Ser)1. UDP-D-galactose + G00154 <=> UDP + G00155 (R05926, EC 2.4.1.133). Catalysed by xylosylprotein 4-beta-galactosyltransferase: 138043204.
3) (Gal)1 (Xyl)1 (Ser)1 <=> (Gal)2 (Xyl)1 (Ser)1. UDP-D-galactose + G00155 <=> UDP + G00156 (R05927, EC 2.4.1.134). Catalysed by galactosylxylosylprotein 3-beta-galactosyltransferase: 138028397.
4) (Gal)2 (Xyl)1 (Ser)1 <=> (Gal)2 (GlcA)1 (Xyl)1 (Ser)1. UDP-D-glucuronate + G00156 <=> UDP + G00157 (R05928, EC 2.4.1.135). Catalysed by galactosylgalactosylxylosylprotein 3-beta-glucuronosyltransferase 3: 138032921, 138032923, 138043767.

## Reaction sequence 40
1) D-Galactose <=> alpha-D-Galactose (R10619, EC 5.1.3.3). Catalysed by aldose 1-epimerase: 138026841.
2) alpha-D-Galactose <=> alpha-D-Galactose 1-phosphate. ATP + alpha-D-Galactose <=> ADP + alpha-D-Galactose 1-phosphate (R01092, EC 2.7.1.6). Catalysed by galactokinase: 138014625.
3) alpha-D-Galactose 1-phosphate + UDP-glucose <=> UDP-alpha-D-galactose + D-Glucose 1-phosphate. UDP-glucose + alpha-D-Galactose 1-phosphate <=> D-Glucose 1-phosphate + UDP-alpha-D-galactose (R00955, EC 2.7.7.12). Catalysed by UDPglucose--hexose-1-phosphate uridylyltransferase: 138039044.
4) UDP-alpha-D-galactose <=> UDP-glucose. UDP-glucose <=> UDP-alpha-D-galactose (R00291, EC 5.1.3.2). Catalysed by UDP-glucose 4-epimerase: 138047559.

## Reaction sequence 41
1) N-Acylsphingosine <=> Galactosylceramide. UDP-alpha-D-galactose + N-Acylsphingosine <=> UDP + Galactosylceramide (R01500, EC 2.4.1.47). Catalysed by ceramide galactosyltransferase: 138018955.
2) Galactosylceramide <=> Sulfatide. 3'-Phosphoadenylyl sulfate + Galactosylceramide <=> Adenosine 3',5'-bisphosphate + Sulfatide (R04017, EC 2.8.2.11). Catalysed by galactosylceramide sulfotransferase: 138019525, 138019717, 138030186, 138052088, 138052099, 138057970.
3) New starting compound: 1-Alkyl-2-acylglycerol <=> Galactosyl-1-alkyl-2-acylglycerol. 1-Alkyl-2-acylglycerol + UDP-alpha-D-galactose <=> Galactosyl-1-alkyl-2-acylglycerol + UDP (R10804, EC 2.4.1.47). Catalysed by ceramide galactosyltransferase: 138018955.
4) Galactosyl-1-alkyl-2-acylglycerol <=> Seminolipid. 3'-Phosphoadenylyl sulfate + Galactosyl-1-alkyl-2-acylglycerol <=> Adenosine 3',5'-bisphosphate + Seminolipid (R10805, EC 2.8.2.11). Catalysed by galactosylceramide sulfotransferase: 138019525, 138019717, 138030186, 138052088, 138052099, 138057970.

## Reaction sequence 42
1) Acetyl-CoA <=> Malonyl-CoA. ATP + Acetyl-CoA + HCO3- <=> ADP + Orthophosphate + Malonyl-CoA (R00742, EC 6.4.1.2). Catalysed by acetyl-CoA carboxylase / biotin carboxylase 1: 138042104.
2) Malonyl-CoA <=> Malonyl-[acyl-carrier protein]. Malonyl-CoA + Acyl-carrier protein <=> CoA + Malonyl-[acyl-carrier protein] (R01626, EC 2.3.1.39, 2.3.1.85). Catalysed by [acyl-carrier-protein] S-malonyltransferase: 138018586; fatty acid synthase, animal type: 138014432.
3) From the substrate of step 1: Acetyl-CoA <=> Acetyl-[acyl-carrier protein]. Acetyl-CoA + Acyl-carrier protein <=> CoA + Acetyl-[acyl-carrier protein] (R01624, EC 2.3.1.85). Catalysed by fatty acid synthase, animal type: 138014432.
4) Acetyl-[acyl-carrier protein] + Malonyl-[acyl-carrier protein] <=> Acetoacetyl-[acp]. Reaction R04355 (138014432, 138044681), as in step 1 of reaction sequence 1.

## Reaction sequence 43
1) sn-Glycerol 3-phosphate <=> 1-Acyl-sn-glycerol 3-phosphate. sn-Glycerol 3-phosphate + Acyl-CoA <=> 1-Acyl-sn-glycerol 3-phosphate + CoA (R00851, EC 2.3.1.15). Catalysed by glycerol-3-phosphate O-acyltransferase 1/2: 138043083; glycerol-3-phosphate O-acyltransferase 3/4: 138043864.
2) 1-Acyl-sn-glycerol 3-phosphate <=> Phosphatidate. Phosphatidate + CoA <=> 1-Acyl-sn-glycerol 3-phosphate + Acyl-CoA (R02241, EC 2.3.1.51). Catalysed by lysophosphatidate acyltransferase: 138026612; lysocardiolipin and lysophospholipid acyltransferase: 138026699; lysophospholipid acyltransferase 1/2: 138032615; lysophosphatidic acid acyltransferase / lysophosphatidylinositol acyltransferase: 138053054; lysophosphatidiate acyltransferase: 138047385.
3) Phosphatidate <=> 1,2-Diacyl-sn-glycerol. Phosphatidate + H2O <=> 1,2-Diacyl-sn-glycerol + Orthophosphate (R02239, EC 3.1.3.4). Catalysed by phospholipid phosphatase: 138022752, 138023848, 138024150; phosphatidate phosphatase LPIN: 138033655.
4) 1,2-Diacyl-sn-glycerol <=> Triacylglycerol. Triacylglycerol + CoA <=> 1,2-Diacyl-sn-glycerol + Acyl-CoA (R02251, EC 2.3.1.20). Catalysed by diacylglycerol O-acyltransferase 1: 138019328; diacylglycerol O-acyltransferase 2: 138030167.

## Reaction sequence 44
1) D-Fructose 6-phosphate <=> D-Glucosamine 6-phosphate. L-Glutamine + D-Fructose 6-phosphate <=> L-Glutamate + D-Glucosamine 6-phosphate (R00768, EC 2.6.1.16). Catalysed by glutamine---fructose-6-phosphate transaminase (isomerizing): 138019315.
2) D-Glucosamine 6-phosphate <=> N-Acetyl-D-glucosamine 6-phosphate. Acetyl-CoA + D-Glucosamine 6-phosphate <=> CoA + N-Acetyl-D-glucosamine 6-phosphate (R02058, EC 2.3.1.4). Catalysed by glucosamine-phosphate N-acetyltransferase: 138026630.
3) N-Acetyl-D-glucosamine 6-phosphate <=> N-Acetyl-alpha-D-glucosamine 1-phosphate (R08193, EC 5.4.2.3). Catalysed by phosphoacetylglucosamine mutase: 138038748.
4) N-Acetyl-alpha-D-glucosamine 1-phosphate <=> UDP-N-acetyl-alpha-D-glucosamine. UTP + N-Acetyl-alpha-D-glucosamine 1-phosphate <=> Diphosphate + UDP-N-acetyl-alpha-D-glucosamine (R00416, EC 2.7.7.23). Catalysed by UDP-N-acetylglucosamine/UDP-N-acetylgalactosamine diphosphorylase: 138018359.

## Reaction sequence 45
1) C22970 <=> C22971. C22970 + H2O <=> C22971 + Hexadecanoic acid (R13398, EC 3.-.-.-). Catalysed by GPI inositol-deacylase: 138059665.
2) C22971 <=> C22963. C22971 + H2O <=> C22963 + Ethanolamine phosphate (R13399, EC 3.1.-.-). Catalysed by ethanolamine phosphate phosphodiesterase: 138019934.
3) C22963 <=> C22964. C22963 + H2O <=> C22964 + Unsaturated fatty acid (R13394, EC 3.1.1.-). Catalysed by post-GPI attachment to proteins factor 3: 138034241.
4) C22964 <=> C22965. C22964 + Stearoyl-CoA <=> C22965 + CoA (R13396, EC 2.3.1.-). Catalysed by post-GPI attachment to proteins factor 2: 138017080, 138017906, 138017908.

## Reaction sequence 46
1) 3-Phospho-D-glycerate <=> 3-Phosphonooxypyruvate. 3-Phospho-D-glycerate + NAD+ <=> 3-Phosphonooxypyruvate + NADH + H+ (R01513, EC 1.1.1.95). Catalysed by D-3-phosphoglycerate dehydrogenase / 2-oxoglutarate reductase: 138014676, 138041037.
2) 3-Phosphonooxypyruvate <=> O-Phospho-L-serine. O-Phospho-L-serine + 2-Oxoglutarate <=> 3-Phosphonooxypyruvate + L-Glutamate (R04173, EC 2.6.1.52). Catalysed by phosphoserine aminotransferase: 138042560.
3) O-Phospho-L-serine <=> L-Serine. O-Phospho-L-serine + H2O <=> L-Serine + Orthophosphate (R00582, EC 3.1.3.3). Catalysed by phosphoserine phosphatase: 138045056.

## Reaction sequence 47
1) (Gal)2 (GlcA)1 (Xyl)1 (Ser)1 <=> (Gal)2 (GalNAc)1 (GlcA)1 (Xyl)1 (Ser)1. UDP-N-acetyl-D-galactosamine + G00157 <=> UDP + G00158 (R05929, EC 2.4.1.174). Catalysed by chondroitin sulfate N-acetylgalactosaminyltransferase 1/2: 138048757.
2) (Gal)2 (GalNAc)1 (GlcA)1 (Xyl)1 (Ser)1 <=> (Gal)2 (GalNAc)1 (GlcA)2 (Xyl)1 (Ser)1. UDP-D-glucuronate + G00158 <=> UDP + G00159 (R05931, EC 2.4.1.226). Catalysed by chondroitin polymerizing factor: 138040567.
3) (Gal)2 (GalNAc)1 (GlcA)2 (Xyl)1 (Ser)1 <=> (Gal)2 (GalNAc)2 (GlcA)2 (Xyl)1 (Ser)1. UDP-N-acetyl-D-galactosamine + G00159 <=> UDP + G00160 (R05932, EC 2.4.1.175). Catalysed by chondroitin polymerizing factor: 138040567.

## Reaction sequence 48
1) (Gal)2 (GlcA)1 (Xyl)1 (Ser)1 <=> (Gal)2 (GlcA)1 (GlcNAc)1 (Xyl)1 (Ser)1. UDP-N-acetyl-D-glucosamine + G00157 <=> UDP + G00162 (R05930, EC 2.4.1.223). Catalysed by alpha-1,4-N-acetylglucosaminyltransferase EXTL3: 138032808.
2) (Gal)2 (GlcA)1 (GlcNAc)1 (Xyl)1 (Ser)1 <=> (Gal)2 (GlcA)2 (GlcNAc)1 (Xyl)1 (Ser)1. UDP-D-glucuronate + G00162 <=> UDP + G00163 (R05935, EC 2.4.1.225). Catalysed by glucuronyl/N-acetylglucosaminyl transferase EXT1: 138033585; glucuronyl/N-acetylglucosaminyl transferase EXT2: 138042617.
3) (Gal)2 (GlcA)2 (GlcNAc)1 (Xyl)1 (Ser)1 <=> (Gal)2 (GlcA)2 (GlcNAc)2 (Xyl)1 (Ser)1. UDP-N-acetyl-D-glucosamine + G00163 <=> UDP + G00164 (R05936, EC 2.4.1.224). Catalysed by alpha-1,4-N-acetylglucosaminyltransferase EXTL3: 138032808.

## Reaction sequence 49 (genes listed for only part of it)
1) L-Histidine <=> Urocanate. L-Histidine <=> Urocanate + Ammonia (R01168, EC 4.3.1.3). Catalysed by histidine ammonia-lyase: 138040991.
2) Urocanate <=> 4-Imidazolone-5-propanoate. 4-Imidazolone-5-propanoate <=> Urocanate + H2O (R02914, EC 4.2.1.49). Catalysed by urocanate hydratase: 138040990.
3) 4-Imidazolone-5-propanoate <=> N-Formimino-L-glutamate. Reaction R02288.
4) N-Formimino-L-glutamate <=> N-Formyl-L-glutamate. Reaction R02286.
5) N-Formyl-L-glutamate <=> L-Glutamate. Reaction R00525.
* Alternative to steps 4-5: N-Formimino-L-glutamate <=> L-Glutamate. 5-Formiminotetrahydrofolate + L-Glutamate <=> Tetrahydrofolate + N-Formimino-L-glutamate (R02287, EC 2.1.2.5). Catalysed by glutamate formiminotransferase / formiminotetrahydrofolate cyclodeaminase: 138053757.

## Reaction sequence 50
1) Triacylglycerol <=> 1,2-Diacyl-sn-glycerol. Triacylglycerol + H2O <=> 1,2-Diacyl-sn-glycerol + Fatty acid (R02250, EC 3.1.1.3). Catalysed by pancreatic lipase-related protein 1: 138025051; pancreatic lipase-related protein 2: 138015352, 138025004.
2) 1,2-Diacyl-sn-glycerol <=> 1-Acylglycerol. 1,2-Diacyl-sn-glycerol + H2O <=> 1-Acylglycerol + Fatty acid (R02687, EC 3.1.1.3). Catalysed by pancreatic lipase-related protein 1: 138025051; pancreatic lipase-related protein 2: 138015352, 138025004.
3) 1-Acylglycerol <=> Glycerol. 1-Acylglycerol + H2O <=> Glycerol + Fatty acid (R01351, EC 3.1.1.23). Catalysed by acylglycerol lipase: 138056985, 138057003, 138057008; abhydrolase domain-containing protein 16A: 138029233.

## Reaction sequence 51
1) Propanoyl-CoA <=> (S)-Methylmalonyl-CoA. ATP + Propanoyl-CoA + HCO3- <=> ADP + Orthophosphate + (S)-Methylmalonyl-CoA (R01859, EC 6.4.1.3). Catalysed by propionyl-CoA carboxylase alpha subunit: 138029403; propionyl-CoA carboxylase beta subunit: 138028211.
2) (S)-Methylmalonyl-CoA <=> (R)-Methylmalonyl-CoA. (R)-Methylmalonyl-CoA <=> (S)-Methylmalonyl-CoA (R02765, EC 5.1.99.1). Catalysed by methylmalonyl-CoA/ethylmalonyl-CoA epimerase: 138049990.
3) (R)-Methylmalonyl-CoA <=> Succinyl-CoA (R00833, EC 5.4.99.2). Catalysed by methylmalonyl-CoA mutase: 138038838.

## Reaction sequence 52
1) Choline <=> Betaine aldehyde. Choline + Acceptor <=> Betaine aldehyde + Reduced acceptor (R01025, EC 1.1.99.1). Catalysed by choline dehydrogenase: 138060059.
2) Betaine aldehyde <=> Betaine. Betaine aldehyde + NAD+ + H2O <=> Betaine + NADH + 2 H+ (R02565, EC 1.2.1.8). Catalysed by aldehyde dehydrogenase family 7 member A1: 138039258. Alternatively: Betaine aldehyde + NADP+ + H2O <=> Betaine + NADPH + 2 H+ (R02566, EC 1.2.1.8). Catalysed by aldehyde dehydrogenase family 7 member A1: 138039258.

## Reaction sequence 53
1) Choline <=> Choline phosphate. ATP + Choline <=> ADP + Choline phosphate (R01021, EC 2.7.1.32). Catalysed by choline/ethanolamine kinase: 138059745.
2) Choline phosphate <=> CDP-choline. CTP + Choline phosphate <=> Diphosphate + CDP-choline (R01890, EC 2.7.7.15). Catalysed by choline-phosphate cytidylyltransferase: 138028360.
3) CDP-choline <=> Phosphatidylcholine. CDP-choline + 1,2-Diacyl-sn-glycerol <=> CMP + Phosphatidylcholine (R01321, EC 2.7.8.2). Catalysed by choline/ethanolamine phosphotransferase: 138013986, 138014257, 138059407.

## Reaction sequence 54
1) Phosphatidylethanolamine <=> Phosphatidyl-N-methylethanolamine. S-Adenosyl-L-methionine + Phosphatidylethanolamine <=> S-Adenosyl-L-homocysteine + Phosphatidyl-N-methylethanolamine (R02056, EC 2.1.1.17). Catalysed by phosphatidylethanolamine/phosphatidyl-N-methylethanolamine N-methyltransferase: 138042798.
2) Phosphatidyl-N-methylethanolamine <=> Phosphatidyl-N-dimethylethanolamine. S-Adenosyl-L-methionine + Phosphatidyl-N-methylethanolamine <=> S-Adenosyl-L-homocysteine + Phosphatidyl-N-dimethylethanolamine (R03424, EC 2.1.1.71). Catalysed by phosphatidylethanolamine/phosphatidyl-N-methylethanolamine N-methyltransferase: 138042798.
3) Phosphatidyl-N-dimethylethanolamine <=> Phosphatidylcholine. S-Adenosyl-L-methionine + Phosphatidyl-N-dimethylethanolamine <=> S-Adenosyl-L-homocysteine + Phosphatidylcholine (R01320, EC 2.1.1.71). Catalysed by phosphatidylethanolamine/phosphatidyl-N-methylethanolamine N-methyltransferase: 138042798.

## Reaction sequence 55
1) Ethanolamine <=> Ethanolamine phosphate. ATP + Ethanolamine <=> ADP + Ethanolamine phosphate (R01468, EC 2.7.1.82). Catalysed by ethanolamine kinase: 138014463; choline/ethanolamine kinase: 138059745.
2) Ethanolamine phosphate <=> CDP-ethanolamine. CTP + Ethanolamine phosphate <=> Diphosphate + CDP-ethanolamine (R02038, EC 2.7.7.14). Catalysed by ethanolamine-phosphate cytidylyltransferase: 138047397.
3) CDP-ethanolamine <=> Phosphatidylethanolamine. CDP-ethanolamine + 1,2-Diacyl-sn-glycerol <=> CMP + Phosphatidylethanolamine (R02057, EC 2.7.8.1). Catalysed by ethanolaminephosphotransferase: 138045258; choline/ethanolamine phosphotransferase: 138013986, 138014257, 138059407.

## Reaction sequence 56 (genes listed for only part of it)
1) D-Glucose 1-phosphate <=> UDP-glucose. Reaction R00289 (138026267), as in step 1 of reaction sequence 21.
2) UDP-glucose <=> Amylose. UDP-glucose + Amylose <=> UDP + Amylose (R00292, EC 2.4.1.11). Catalysed by glycogen synthase: 138059713; glycogenin: 138029907.
3) From the substrate of step 1: D-Glucose 1-phosphate <=> ADP-glucose. Reaction R00948.
4) ADP-glucose <=> Amylose. Reaction R02421.
5) Amylose <=> Starch (R02110, EC 2.4.1.18). Catalysed by 1,4-alpha-glucan branching enzyme: 138022077.

This pathway is Metabolic pathways - Montipora capricornis (leaf plate montipora).
KEGG pathway mcaz01100
